One subsystem of curated_model_2017_09_19_13:35:42 (gulermalaria/iPfal17_curation), a genome-scale metabolic model of an organism or community that the file does not name: 3 reactions.
The model file names no subsystems; reactions are grouped by the subsystem or pathway that their identifiers have in BiGG, VMH, KEGG or MetaCyc, so a group may be only a fragment of its pathway.

- 2_Oxoglutarate + L_Isoleucine -> S 3 Methyl 2 oxopentanoate + L_Glutamate in the cytoplasm. Isoleucine transaminase (EC 2.6.1.42), no gene assigned.
- 2_Oxoglutarate + L_Leucine <-> 4 Methyl 2 oxopentanoate + L_Glutamate in the cytoplasm. Leucine transaminase (EC 2.6.1.42, 2.6.1.6, 2.6.1.67), no gene assigned.
- 2_Oxoglutarate + L_Valine <-> 3 Methyl 2 oxobutanoate + L_Glutamate in the cytoplasm. Valine transaminase (EC 2.6.1.42, 2.6.1.6), no gene assigned.

Subsystem: Valine, leucine, and isoleucine metabolism